Path2Models BMID000000140501: Sphingolipid metabolism
Organism: Streptococcus thermophilus (strain CNRZ 1066)
2 reactions and 1 gene.
The model assigns no subsystems; reactions are grouped by the KEGG pathway of their KEGG reaction, so a group may be only a fragment of its pathway. Arrows are two-way because the pipeline did not curate directions.

reaction | equation | compartment | EC | gene rule | PMID
MNXR57570_i: UDP-galactose:beta-D-glucosyl-(1<->1)-ceramide beta-1,4-galactosyltransferase | H(+) + UDP + lactosyl-N-acylsphingosine <-> beta-D-glucosyl-(1<->1)-ceramide + UDP-alpha-D-galactose | intracellular | 2.4.1.274, 2.4.1.275 | str1397 | -
MNXR59478_i: R06099 | H2O + lactosyl-N-acylsphingosine <-> beta-D-glucosyl-(1<->1)-ceramide + D-galactopyranose | intracellular | 3.2.1.23 | str1397 | -